Path2Models BMID000000142322: Glycolysis / Gluconeogenesis
Organism: Propionibacterium avidum 44067
35 reactions and 40 genes.
The model assigns no subsystems; reactions are grouped by the KEGG pathway of their KEGG reaction, so a group may be only a fragment of its pathway. Arrows are two-way because the pipeline did not curate directions.

- D-fructofuranose 1,6-bisphosphate(4-) <-> D-glyceraldehyde 3-phosphate + glycerone phosphate in the intracellular. D-fructose-1,6-bisphosphate D-glyceraldehyde-3-phosphate-lyase (glycerone-phosphate-forming) (EC 4.1.2.13), encoded by PALO_RS00865 or fbaA.
- H(+) + NADH(2-) + 3-phosphonato-D-glyceroyl phosphate(4-) <-> D-glyceraldehyde 3-phosphate + NAD(+) + phosphate in the intracellular. D-glyceraldehyde-3-phosphate:NAD+ oxidoreductase (phosphorylating) (EC 1.2.1.12, 1.2.1.13, 1.2.1.59), encoded by gap.
- glycerone phosphate <-> D-glyceraldehyde 3-phosphate in the intracellular. D-glyceraldehyde-3-phosphate aldose-ketose-isomerase (EC 5.3.1.1), encoded by tpiA.
- H(+) + 3-phosphonato-D-glyceroyl phosphate(4-) + NADPH <-> NADP(+) + D-glyceraldehyde 3-phosphate + phosphate in the intracellular. D-glyceraldehyde-3-phosphate:NADP+ oxidoreductase (phosphorylating) (EC 1.2.1.13, 1.2.1.59), encoded by gap.
- H(+) + NADH(2-) + pyruvate <-> (S)-lactate + NAD(+) in the intracellular. (S)-Lactate:NAD+ oxidoreductase (EC 1.1.1.27), encoded by PALO_RS01195 or PALO_RS06655.
- H(+) + NADH(2-) + Enzyme N6-(lipoyl)lysine <-> dihydrolipoylprotein + NAD(+) in the intracellular. enzyme N6-(dihydrolipoyl)lysine:NAD+ oxidoreductase (EC 1.8.1.4), encoded by PALO_RS02335 or lpdA or PALO_RS01435 or PALO_RS01440 or PALO_RS04685 or sucB or PALO_RS00595 or PALO_RS00600 or PALO_RS00605 or aceE.
- dihydrolipoylprotein + acetyl-CoA(4-) <-> CoA + [Dihydrolipoyllysine-residue acetyltransferase] S-acetyldihydrolipoyllysine in the intracellular. acetyl-CoA:enzyme N6-(dihydrolipoyl)lysine S-acetyltransferase (EC 2.3.1.12), encoded by PALO_RS00605 or PALO_RS00595 or PALO_RS00600 or PALO_RS02335 or lpdA or aceE.
- H(+) + [Dihydrolipoyllysine-residue acetyltransferase] S-acetyldihydrolipoyllysine + Thiamine diphosphate <-> 2-Hydroxyethyl-ThPP + Enzyme N6-(lipoyl)lysine in the intracellular. R03270 (EC 1.2.4.1), encoded by PALO_RS00595 or PALO_RS00600 or aceE or PALO_RS00605 or PALO_RS02335 or lpdA.
- H(+) + H(+) + pyruvate + Thiamine diphosphate <-> CO(2) + 2-Hydroxyethyl-ThPP in the intracellular. pyruvate:thiamin diphosphate acetaldehydetransferase (decarboxylating) (EC 1.2.4.1, 2.2.1.6, 4.1.1.1), encoded by PALO_RS00595 or PALO_RS00600 or aceE or PALO_RS04235 or ilvN or PALO_RS00605 or PALO_RS02335 or lpdA.
- H(+) + CO(2) + reduced ferredoxin + acetyl-CoA(4-) <-> CoA + oxidized ferredoxin + pyruvate in the intracellular. pyruvate:ferredoxin 2-oxidoreductase (CoA-acetylating) (EC 1.2.7.-, 1.2.7.1), encoded by PALO_RS00595 or PALO_RS00600 or PALO_RS00605 or PALO_RS02335 or lpdA or aceE or nifJ.
- pyruvate + ATP <-> H(+) + ADP + phosphoenolpyruvate in the intracellular. ATP:pyruvate 2-O-phosphotransferase (EC 2.7.1.40), encoded by pyk or ndk.
- H2O + phosphoenolpyruvate <-> 2-phospho-D-glycerate in the intracellular. 2-phospho-D-glycerate hydro-lyase (phosphoenolpyruvate-forming) (EC 4.2.1.11), encoded by eno.
- 3-phospho-D-glycerate <-> 2-phospho-D-glycerate in the intracellular. 2-Phospho-D-glycerate 2,3-phosphomutase (EC 5.4.2.1, 5.4.2.4), encoded by PALO_RS06745 or PALO_RS06875 or PALO_RS08605 or PALO_RS08790.
- H(+) + D-fructofuranose 1,6-bisphosphate(4-) + ADP <-> ATP + beta-D-fructofuranose 6-phosphate(2-) in the intracellular. ATP:D-fructose-6-phosphate 1-phosphotransferase (EC 2.7.1.11), encoded by PALO_RS09950 or PALO_RS10190 or PALO_RS10975.
- beta-D-fructofuranose 6-phosphate(2-) <-> alpha-D-glucose 6-phosphate(2-) in the intracellular. alpha-D-Glucose 6-phosphate ketol-isomerase (EC 5.3.1.9), encoded by pgi.
- 2 H(+) + alpha-D-glucose 6-phosphate(2-) + Protein histidine <-> D-glucopyranose + Protein N(pi)-phospho-L-histidine in the intracellular. Protein-N(pai)-phosphohistidine:sugar N(pai)-phosphotransferase (EC 2.7.1.69), encoded by PALO_RS07425 or PALO_RS09120 or PALO_RS09125.
- 2 H(+) + arbutin 6-phosphate + Protein histidine <-> hydroquinone O-beta-D-glucopyranoside + Protein N(pi)-phospho-L-histidine in the intracellular. Protein-N(pai)-phosphohistidine:sugar N(pai)-phosphotransferase (EC 2.7.1.69), encoded by PALO_RS07425 or PALO_RS09125.
- 2 H(+) + salicin-6-phosphate + Protein histidine <-> salicin + Protein N(pi)-phospho-L-histidine in the intracellular. Protein-N(pai)-phosphohistidine:sugar N(pai)-phosphotransferase (EC 2.7.1.69), encoded by PALO_RS07425 or PALO_RS09125.
- alpha-D-glucose 6-phosphate(2-) <-> alpha-D-glucose 1-phosphate(2-) in the intracellular. alpha-D-Glucose 1-phosphate 1,6-phosphomutase (EC 5.4.2.10, 5.4.2.2, 5.4.2.5, 5.4.2.6, 5.4.2.8), encoded by pgm.
- alpha-D-glucose 6-phosphate(2-) <-> beta-D-glucose 6-phosphate(2-) in the intracellular. alpha-D-Glucose 6-phosphate ketol-isomerase (EC 5.1.3.15, 5.3.1.9), encoded by pgi or PALO_RS00720.
- beta-D-fructofuranose 6-phosphate(2-) <-> beta-D-glucose 6-phosphate(2-) in the intracellular. D-glucose-6-phosphate aldose-ketose-isomerase (EC 5.3.1.9), encoded by pgi.
- H(+) + beta-D-glucose 6-phosphate(2-) + ADP <-> beta-D-glucose + ATP in the intracellular. ATP:beta-D-glucose 6-phosphotransferase (EC 2.7.1.1, 2.7.1.2), encoded by PALO_RS07250 or ppgK.
- beta-D-glucose + an oligophosphate <-> an oligophosphate + beta-D-glucose 6-phosphate(2-) in the intracellular. Polyphosphate:D-glucose 6-phosphotransferase (EC 2.7.1.63), encoded by ppgK or PALO_RS07250.
- an oligophosphate + alpha-D-glucose <-> an oligophosphate + alpha-D-glucose 6-phosphate(2-) in the intracellular. Polyphosphate:D-glucose 6-phosphotransferase (EC 2.7.1.63), encoded by ppgK or PALO_RS07250.
- H(+) + alpha-D-glucose 6-phosphate(2-) + ADP <-> ATP + alpha-D-glucose in the intracellular. ATP:alpha-D-glucose 6-phosphotransferase (EC 2.7.1.1, 2.7.1.2), encoded by PALO_RS07250 or ppgK.
- H2O + alpha-D-glucose 6-phosphate(2-) <-> phosphate + alpha-D-glucose in the intracellular. alpha-D-Glucose 6-phosphate phosphohydrolase (EC 3.1.3.9), encoded by ppgK or PALO_RS07250.
- H(+) + AMP + alpha-D-glucose 6-phosphate(2-) <-> ADP + alpha-D-glucose in the intracellular. ADP:D-glucose 6-phosphotransferase (EC 2.7.1.147), encoded by ppgK or PALO_RS07250.
- H2O + arbutin 6-phosphate <-> hydroquinone + beta-D-glucose 6-phosphate(2-) in the intracellular. Arbutin 6-phosphate glucohydrolase (EC 3.2.1.86), encoded by PALO_RS10290.
- H2O + salicin-6-phosphate <-> salicyl alcohol + beta-D-glucose 6-phosphate(2-) in the intracellular. Salicin 6-phosphate glucohydrolase (EC 3.2.1.86), encoded by PALO_RS10290.
- H(+) + AMP + beta-D-glucose 6-phosphate(2-) <-> beta-D-glucose + ADP in the intracellular. ADP:D-glucose 6-phosphotransferase (EC 2.7.1.147), encoded by ppgK or PALO_RS07250.
- H2O + D-fructofuranose 1,6-bisphosphate(4-) <-> beta-D-fructofuranose 6-phosphate(2-) + phosphate in the intracellular. D-Fructose-1,6-bisphosphate 1-phosphohydrolase (EC 3.1.3.11), encoded by PALO_RS09950 or PALO_RS10190 or PALO_RS10975.
- H(+) + AMP + D-fructofuranose 1,6-bisphosphate(4-) <-> ADP + beta-D-fructofuranose 6-phosphate(2-) in the intracellular. ADP:D-fructose-6-phosphate 1-phosphotransferase (EC 2.7.1.146), encoded by PALO_RS09950 or PALO_RS10190 or PALO_RS10975.
- 3-phosphonato-D-glyceroyl phosphate(4-) + ADP <-> 3-phospho-D-glycerate + ATP in the intracellular. ATP:3-phospho-D-glycerate 1-phosphotransferase (EC 2.7.2.3), encoded by PALO_RS06845.
- diphosphate(3-) + AMP + acetyl-CoA(4-) <-> CoA + acetate + ATP in the intracellular. Acetate:CoA ligase (AMP-forming) (EC 6.2.1.1), encoded by acs.
- CoA + acetate + ATP <-> acetyl-CoA(4-) + ADP + phosphate in the intracellular. Acetate:CoA ligase (ADP-forming) (EC 6.2.1.13), encoded by acs.

Genes: PALO_RS00865, fbaA, PALO_RS00595, PALO_RS00600, aceE, PALO_RS04235, ilvN, PALO_RS00605, PALO_RS02335, lpdA, PALO_RS01195, PALO_RS06655, pyk, ndk, eno, PALO_RS06745, PALO_RS06875, PALO_RS08605, PALO_RS08790, gap, tpiA, PALO_RS09950, PALO_RS10190, PALO_RS10975, PALO_RS07425, PALO_RS09120, PALO_RS09125, pgi, pgm, PALO_RS07250, ppgK, PALO_RS00720, PALO_RS01435, PALO_RS01440, PALO_RS04685, sucB, PALO_RS06845, PALO_RS10290, acs, nifJ